Alanine and aspartate metabolism in Lactobacillus crispatus 125 2 CHN
Subsystem of AGORA2 Lactobacillus crispatus 125 2 CHN, a genome-scale metabolic model of Lactobacillus crispatus 125 2 CHN, version 2.01. It holds 7 reactions and 8 genes.
Reactions are grouped by the subsystem they have in other AGORA2 strains.

1. Alanine Racemase, EC 5.1.1.1
   L-alanine <-> D-alanine  (cytoplasm)
   Genes: 575595.3.1634.peg

2. D-alanine--D-alanine ligase (EC 6.3.2.4)
   2 D-alanine + ATP -> ADP + D-Alanyl-D-alanine + H+ + phosphate  (cytoplasm)
   Genes: 575595.3.peg.1855

3. Argininosuccinate Lyase, EC 4.3.2.1
   N(omega)-(L-Arginino)succinate <-> L-arginine + Fumarate  (cytoplasm)
   Genes: 575595.3.1127_25.peg

4. Asparagine Synthase (Glutamine-Hydrolysing), EC 6.3.5.4
   L-aspartate + ATP + L-glutamine + H2O -> AMP + L-asparagine + L-glutamate + H+ + Diphosphate  (cytoplasm)
   Genes: 575595.3.1875_11.peg

5. L-Asparagine Amidohydrolase / Cyanoamino Acid Metabolism / Nitrogen Metabolism Ec:3.5.1.1 Ec:3.5.1.38
   L-asparagine + H2O -> L-aspartate + Ammonium  (cytoplasm)
   Genes: 575595.3.1356_16.peg or 575595.3.1618_15.peg

6. asparagine synthetase, EC 6.3.1.1
   L-aspartate + ATP + Ammonium -> AMP + L-asparagine + H+ + Diphosphate  (cytoplasm)
   Genes: 575595.3.1123.peg

7. Aspartate Transaminase, EC 2.6.1.1
   2-Oxoglutarate + L-aspartate <-> L-glutamate + Oxaloacetate  (cytoplasm)
   Genes: 575595.3.731.peg